Folate Metabolism in Elusimicrobium minutum Pei191
Subsystem of EMBL GEMs Elusimicrobium minutum Pei191, a genome-scale metabolic model of Elusimicrobium minutum Pei191. It holds 10 reactions and 7 genes.
The model file names no subsystems; reactions are grouped by the subsystem or pathway that their identifiers have in BiGG, VMH, KEGG or MetaCyc, so a group may be only a fragment of its pathway.

reaction | equation | compartment | EC | gene rule | PMID
AKP1: Alkaline phosphatase  Dihydroneopterin | 2-Amino-4-hydroxy-6-(erythro-1,2,3-trihydroxypropyl)dihydropteridine triphosphate + 3 H2O -> Dihydroneopterin + 2 H+ + 3 Phosphate | cytosol | 3.1.3.1 | WP_012415385.1 | -
GCALDD: Glycolaldehyde dehydrogenase | Glycolaldehyde + H2O + Nicotinamide adenine dinucleotide -> Glycolate + 2 H+ + Nicotinamide adenine dinucleotide - reduced | cytosol | 1.2.1.21 | - | -
HPPK: 2-amino-4-hydroxy-6-hydroxymethyldihydropteridine diphosphokinase | ATP + 2 Amino 4 hydroxy 6 hydroxymethyl 7 8 dihydropteridine -> AMP + H+ + 2 Amino 4 hydroxy 6 hydroxymethyl 7 8 dihydropteridine diphosphate | cytosol | - | WP_083759833.1 | -
FOLD3: Dihydropteroate synthase | 4-Aminobenzoate + 2 Amino 4 hydroxy 6 hydroxymethyl 7 8 dihydropteridine diphosphate -> Dihydropteroate + Diphosphate | cytosol | 2.5.1.15 | WP_012414803.1 | -
MTHFD: Methylenetetrahydrofolate dehydrogenase (NADP) | 5,10-Methylenetetrahydrofolate + Nicotinamide adenine dinucleotide phosphate <-> 5,10-Methenyltetrahydrofolate + Nicotinamide adenine dinucleotide phosphate - reduced | cytosol | 1.5.1.5 | WP_083759819.1 | -
MTHFC: Methenyltetrahydrofolate cyclohydrolase | H2O + 5,10-Methenyltetrahydrofolate <-> 10-Formyltetrahydrofolate + H+ | cytosol | 3.5.4.9 | WP_012415220.1 or WP_083759819.1 | -
THFAT: Tetrahydrofolate aminomethyltransferase | H2O + 5,10-Methenyltetrahydrofolate -> 5-Formyltetrahydrofolate + H+ | cytosol | 2.1.2.10 | - | -
FOMETRi: Aminomethyltransferase | 5-Formyltetrahydrofolate + H+ -> H2O + 5,10-Methenyltetrahydrofolate | cytosol | 2.1.2.10 | WP_083759849.1 | -
GLUFT: 5-Formyltetrahydrofolate | 5-Formyltetrahydrofolate + L-Glutamate + H+ -> 5,6,7,8-Tetrahydrofolate + N-Formyl-L-glutamate | cytosol | 2.1.2.5 | WP_012414698.1 | -
FTHFLi: Formate-tetrahydrofolate ligase | ATP + Formate + 5,6,7,8-Tetrahydrofolate -> 10-Formyltetrahydrofolate + ADP + Phosphate | cytosol | 6.3.4.3 | WP_012415220.1 or WP_083759819.1 | -